Path2Models BMID000000142426: Biotin metabolism
Organism: Staphylococcus aureus (strain JKD6008)
15 reactions and 10 genes.
The model assigns no subsystems; reactions are grouped by the KEGG pathway of their KEGG reaction, so a group may be only a fragment of its pathway. Arrows are two-way because the pipeline did not curate directions.

1. Biotinyl-5'-AMP:apo-[carboxylase] ligase (AMP-forming), EC 6.3.4.10, 6.3.4.11, 6.3.4.15, 6.3.4.9
   H(+) + AMP + Holo-[carboxylase] <=> biotinyl-5'-AMP + Apo-[carboxylase]  (intracellular)
   Genes: SAA6008_01425
   KEGG R05145

2. biotin:CoA ligase (AMP-forming), EC 6.2.1.11, 6.3.4.10, 6.3.4.11, 6.3.4.15, 6.3.4.9
   H(+) + ATP + biotin <=> diphosphate(3-) + biotinyl-5'-AMP  (intracellular)
   Genes: SAA6008_01425
   KEGG R01074

3. dethiobiotin:sulfur sulfurtransferase, EC 2.8.1.6
   2 H(+) + dethiobiotin(1-) + 2 S-adenosyl-L-methionine + 2 e(-) + a sulfur acceptor <=> biotin + 2 5'-deoxyadenosine + 2 L-methionine zwitterion  (intracellular)
   Genes: SAA6008_02467
   KEGG R01078

4. 7,8-Diaminononanoate:carbon-dioxide cyclo-ligase, EC 6.3.3.3
   3 H(+) + dethiobiotin(1-) + ADP + phosphate <=> 7,8-diaminononanoate cation + CO(2) + ATP  (intracellular)
   Genes: SAA6008_02469
   KEGG R03182

5. 6-Carboxyhexanoyl-CoA:L-alanine C-carboxyhexanoyltransferase (decarboxylating), EC 2.3.1.47
   H(+) + L-alanine zwitterion + pimeloyl-CoA(5-) <=> 8-amino-7-oxononanoic acid zwitterion + CoA + CO(2)  (intracellular)
   Genes: SAA6008_02466
   KEGG R03210

6. S-Adenosyl-L-methionine:8-amino-7-oxononanoate aminotransferase, EC 2.6.1.62
   8-amino-7-oxononanoic acid zwitterion + S-adenosyl-L-methionine <=> 7,8-diaminononanoate cation + S-adenosyl-4-methylthio-2-oxobutanoate  (intracellular)
   Genes: SAA6008_02468
   KEGG R03231

7. RXN-11484.c, EC 2.3.1.47
   8-amino-7-oxononanoic acid zwitterion + CO(2) + holo-[acyl-carrier protein] <=> Pimelyl-[acyl-carrier protein] + L-alanine zwitterion  (intracellular)
   Genes: SAA6008_02466
   KEGG R10124

8. glutaryl-[acp]-methyl-ester:malonyl-[acyl-carrier protein] C-acyltransferase (decarboxylating), EC 2.3.1.179, 2.3.1.41
   CO(2) + holo-[acyl-carrier protein] + 3-Ketopimeloyl-[acp] methyl ester <=> carboxyacetyl-[acyl-carrier protein] + Glutaryl-[acp] methyl ester  (intracellular)
   Genes: SAA6008_00937
   KEGG R10119

9. glutaryl-[acp]-methyl-ester:NADP+ oxidoreductase, EC 1.3.1.10
   H(+) + NADPH + Enoylglutaryl-[acp] methyl ester <=> NADP(+) + Glutaryl-[acp] methyl ester  (intracellular)
   Genes: SAA6008_00965
   KEGG R10118

10. 3-hydroxyglutaryl-[acp]-methyl-ester:NADP+ oxidoreductase, EC 1.1.1.100
   H(+) + NADPH + 3-Ketoglutaryl-[acp] methyl ester <=> NADP(+) + 3-Hydroxyglutaryl-[acp] methyl ester  (intracellular)
   Genes: SAA6008_01186 or SAA6008_01235
   KEGG R10116

11. 3-hydroxyglutaryl-[acp]-methyl-ester hydro-lyase, EC 4.2.1.59
   H2O + Enoylglutaryl-[acp] methyl ester <=> 3-Hydroxyglutaryl-[acp] methyl ester  (intracellular)
   Genes: SAA6008_02137
   KEGG R10117

12. 3-hydroxypimeloyl-[acp]-methyl-ester:NADP+ oxidoreductase, EC 1.1.1.100
   H(+) + NADPH + 3-Ketopimeloyl-[acp] methyl ester <=> NADP(+) + 3-Hydroxypimeloyl-[acp] methyl ester  (intracellular)
   Genes: SAA6008_01186 or SAA6008_01235
   KEGG R10120

13. 3-hydroxypimeloyl-[acp]-methyl-ester hydro-lyase, EC 4.2.1.59
   H2O + Enoylpimeloyl-[acp] methyl ester <=> 3-Hydroxypimeloyl-[acp] methyl ester  (intracellular)
   Genes: SAA6008_02137
   KEGG R10121

14. pimelyl-[acyl-carrier protein]-methyl-ester:NADP+ oxidoreductase, EC 1.3.1.10
   H(+) + NADPH + Enoylpimeloyl-[acp] methyl ester <=> Pimelyl-[acyl-carrier protein] methyl ester + NADP(+)  (intracellular)
   Genes: SAA6008_00965
   KEGG R10122

15. malonyl-[acyl-carrier protein]-methyl-ester:malonyl-[acyl-carrier protein] C-acyltransferase, EC 2.3.1.179, 2.3.1.41
   CO(2) + holo-[acyl-carrier protein] + 3-Ketoglutaryl-[acp] methyl ester <=> carboxyacetyl-[acyl-carrier protein] + Malonyl-[acp] methyl ester  (intracellular)
   Genes: SAA6008_00937
   KEGG R10115

Genes: SAA6008_01425, SAA6008_02467, SAA6008_02469, SAA6008_02468, SAA6008_02466, SAA6008_01186, SAA6008_01235, SAA6008_02137, SAA6008_00965, SAA6008_00937